Unassigned in Campylobacter jejuni subsp jejuni 2008 988
Subsystem of AGORA2 Campylobacter jejuni subsp jejuni 2008 988, a genome-scale metabolic model of Campylobacter jejuni subsp jejuni 2008 988, version 2.01. It holds 5 reactions and 4 genes.

reaction | equation | compartment | EC | gene rule | PMID
r0318i: Propanoate:CoA ligase (AMP-forming) irreversible | ATP + proton + Propionate -> Propinol adenylate + Diphosphate | cytosol | - | WP_002851288.1 or CJE154_RS00990 | -
r0220: Propinol Adenylate:Coa Ligase (AMP-Forming) Ec:6.2.1.17 Ec:6.2.1.1 | Propinol adenylate + Coenzyme A <-> AMP + proton + Propanoyl-CoA | cytosol | 6.2.1.17 | WP_002851288.1 or CJE154_RS00990 | -
r0339: ATP:(R)-Glycerate 3-Phosphotransferase Ec:2.7.1.31 | ATP + D-glycerate -> 3-Phospho-D-glycerate + ADP + proton | cytosol | 2.7.1.31 | CJE154_RS02710 | -
r0422: Isocitrate:NADP+ Oxidoreductase (Decarboxylating) Ec:1.1.1.42 | Isocitrate + Nicotinamide adenine dinucleotide phosphate <-> oxalatosuccinate(3-) + proton + Nicotinamide adenine dinucleotide phosphate - reduced | cytosol | 1.1.1.42 | CJE154_RS03510 | -
r0082: Oxalosuccinate:NADP+ Oxidoreductase (Decarboxylating) Ec:1.1.1.42 | oxalatosuccinate(3-) + proton -> 2-Oxoglutarate + Carbon dioxide | cytosol | 1.1.1.42 | CJE154_RS03510 | -